Glycerophospholipid metabolism in an organism or community that the file does not name
Subsystem of lane122s000531_bin.1.o (franciscozorrilla/soil_auxo), a genome-scale metabolic model of an organism or community that the file does not name. It holds 118 reactions and 17 genes.
The model file names no subsystems; reactions are grouped by the subsystem or pathway that their identifiers have in BiGG, VMH, KEGG or MetaCyc, so a group may be only a fragment of its pathway.

1. 2-acyl-glycerophospho-ethanolamine acyltransferase (n-C14:0)
   2-Acyl-sn-glycero-3-phosphoethanolamine (n-C14:0) + ATP + Tetradecanoate (n-C14:0) → AMP + Phosphatidylethanolamine (ditetradecanoyl, n-C14:0) + Diphosphate  (cytosol)
   Genes: k141_151_flag_0_multi_166_9872_len_311393_61

2. 2-acyl-glycerophospho-ethanolamine acyltransferase (n-C16:0), EC 2.3.1.40
   2-Acyl-sn-glycero-3-phosphoethanolamine (n-C16:0) + ATP + Hexadecanoate (n-C16:0) → AMP + Phosphatidylethanolamine (dihexadecanoyl, n-C16:0) + Diphosphate  (cytosol)
   Genes: k141_151_flag_0_multi_166_9872_len_311393_61

3. 2-acyl-glycerophospho-ethanolamine acyltransferase (n-C18:0), EC 2.3.1.40
   2-Acyl-sn-glycero-3-phosphoethanolamine (n-C18:0) + ATP + Octadecanoate (n-C18:0) → AMP + Phosphatidylethanolamine (dioctadecanoyl, n-C18:0) + Diphosphate  (cytosol)
   Genes: k141_151_flag_0_multi_166_9872_len_311393_61

4. 2-acyl-glycerophospho-ethanolamine acyltransferase (n-C18:1)
   2-Acyl-sn-glycero-3-phosphoethanolamine (n-C18:1) + ATP + Octadecenoate (n-C18:1) → AMP + Phosphatidylethanolamine (dioctadec-11-enoyl, n-C18:1) + Diphosphate  (cytosol)
   Genes: k141_151_flag_0_multi_166_9872_len_311393_61

5. 2-acyl-glycerophospho-glycerol acyltransferase (n-C14:0)
   2-Acyl-sn-glycero-3-phosphoglycerol (n-C14:0) + ATP + Tetradecanoate (n-C14:0) → AMP + Phosphatidylglycerol (ditetradecanoyl, n-C14:0) + Diphosphate  (cytosol)
   Genes: k141_151_flag_0_multi_166_9872_len_311393_61

6. 2-acyl-glycerophospho-glycerol acyltransferase (n-C16:0)
   2-Acyl-sn-glycero-3-phosphoglycerol (n-C16:0) + ATP + Hexadecanoate (n-C16:0) → AMP + Phosphatidylglycerol (dihexadecanoyl, n-C16:0) + Diphosphate  (cytosol)
   Genes: k141_151_flag_0_multi_166_9872_len_311393_61

7. 2-acyl-glycerophospho-glycerol acyltransferase (n-C18:0)
   2-Acyl-sn-glycero-3-phosphoglycerol (n-C18:0) + ATP + Octadecanoate (n-C18:0) → AMP + Phosphatidylglycerol (dioctadecanoyl, n-C18:0) + Diphosphate  (cytosol)
   Genes: k141_151_flag_0_multi_166_9872_len_311393_61

8. 2-acyl-glycerophospho-glycerol acyltransferase (n-C18:1)
   2-Acyl-sn-glycero-3-phosphoglycerol (n-C18:1) + ATP + Octadecenoate (n-C18:1) → AMP + Phosphatidylglycerol (dioctadec-11-enoyl, n-C18:1) + Diphosphate  (cytosol)
   Genes: k141_151_flag_0_multi_166_9872_len_311393_61

9. Acyl-(acyl carrier protein):phosphate acyltransferase (C12:0)
   Dodecanoyl-ACP (n-C12:0ACP) + H+ + Phosphate → Acyl carrier protein + Dodecanoly-phosphate (n-C12:0)  (cytosol)
   Genes: k141_153_flag_0_multi_176_9833_len_253373_113 or (k141_153_flag_0_multi_176_9833_len_253373_113 and k141_153_flag_0_multi_176_9833_len_253373_26)

10. Acyl-phosphate:glycerol-3-phosphate acyltransferase (C12:0)
   Dodecanoly-phosphate (n-C12:0) + Glycerol 3-phosphate → 1-dodecanoyl-sn-glycerol 3-phosphate + H+ + Phosphate  (cytosol)
   Genes: k141_153_flag_0_multi_176_9833_len_253373_199

11. 1-tetradecanoyl-sn-glycerol 3-phosphate O-acyltransferase (n-C12:0), EC 2.3.1.51
   1-dodecanoyl-sn-glycerol 3-phosphate + Dodecanoyl-ACP (n-C12:0ACP) → Acyl carrier protein + 1,2-didodecanoyl-sn-glycerol 3-phosphate  (cytosol)
   Genes: k141_160_flag_0_multi_181_9858_len_305387_269 or k141_179_flag_1_multi_180_9957_len_502919_150

12. CDP-diacylglycerol synthetase (n-C12:0), EC 2.7.7.41
   CTP + H+ + 1,2-didodecanoyl-sn-glycerol 3-phosphate → CDP-1,2-didodecanoylglycerol + Diphosphate  (cytosol)
   Genes: k141_151_flag_0_multi_166_9872_len_311393_127 or k141_151_flag_0_multi_166_9872_len_311393_60

13. Phosphatidylglycerol synthase (n-C12:0), EC 2.7.8.5
   CDP-1,2-didodecanoylglycerol + Glycerol 3-phosphate → CMP + H+ + Phosphatidylglycerophosphate (didodecanoyl, n-C12:0)  (cytosol)
   Genes: k141_153_flag_0_multi_176_9833_len_253373_55

14. Phosphatidylserine syntase (n-C12:0), EC 2.7.8.8
   CDP-1,2-didodecanoylglycerol + L-Serine → CMP + H+ + Phosphatidylserine (didodecanoyl, n-C12:0)  (cytosol)

15. Phosphatidylserine decarboxylase (n-C12:0), EC 4.1.1.65
   H+ + Phosphatidylserine (didodecanoyl, n-C12:0) → CO2 + Phosphatidylethanolamine (didodecanoyl, n-C12:0)  (cytosol)
   Genes: k141_153_flag_0_multi_176_9833_len_253373_4

16. Phosphatidate phosphatase (n-C12:0)
   H2O + 1,2-didodecanoyl-sn-glycerol 3-phosphate → 1,2-Diacyl-sn-glycerol (didodecanoyl, n-C12:0) + Phosphate  (cytosol)

17. Diacylglycerol kinase (n-C12:0)
   1,2-Diacyl-sn-glycerol (didodecanoyl, n-C12:0) + ATP → ADP + H+ + 1,2-didodecanoyl-sn-glycerol 3-phosphate  (cytosol)
   Genes: k141_2_flag_1_multi_165_9900_len_397522_217

18. Acyl-(acyl carrier protein):phosphate acyltransferase (C14:1)
   H+ + Phosphate + Cis-tetradec-7-enoyl-[acyl-carrier protein] (n-C14:1) → Acyl carrier protein + Tetradecanoyl-phosphate (n-C14:1)  (cytosol)
   Genes: k141_153_flag_0_multi_176_9833_len_253373_113 or (k141_153_flag_0_multi_176_9833_len_253373_113 and k141_153_flag_0_multi_176_9833_len_253373_26)

19. Acyl-phosphate:glycerol-3-phosphate acyltransferase (C14:1)
   Glycerol 3-phosphate + Tetradecanoyl-phosphate (n-C14:1) → 1-tetradec-7-enoyl-sn-glycerol 3-phosphate + H+ + Phosphate  (cytosol)
   Genes: k141_153_flag_0_multi_176_9833_len_253373_199

20. 1-tetradec-7-enoyl-sn-glycerol 3-phosphate O-acyltransferase (n-C14:1), EC 2.3.1.51
   1-tetradec-7-enoyl-sn-glycerol 3-phosphate + Cis-tetradec-7-enoyl-[acyl-carrier protein] (n-C14:1) → Acyl carrier protein + 1,2-ditetradec-7-enoyl-sn-glycerol 3-phosphate  (cytosol)
   Genes: k141_160_flag_0_multi_181_9858_len_305387_269 or k141_179_flag_1_multi_180_9957_len_502919_150

21. CDP-diacylglycerol synthetase (n-C14:1), EC 2.7.7.41
   CTP + H+ + 1,2-ditetradec-7-enoyl-sn-glycerol 3-phosphate → CDP-1,2-ditetradec-7-enoylglycerol + Diphosphate  (cytosol)
   Genes: k141_151_flag_0_multi_166_9872_len_311393_127 or k141_151_flag_0_multi_166_9872_len_311393_60

22. Phosphatidylglycerol synthase (n-C14:1)
   CDP-1,2-ditetradec-7-enoylglycerol + Glycerol 3-phosphate → CMP + H+ + Phosphatidylglycerophosphate (ditetradec-7-enoyl, n-C14:1)  (cytosol)
   Genes: k141_153_flag_0_multi_176_9833_len_253373_55

23. Phosphatidylserine syntase (n-C14:1)
   CDP-1,2-ditetradec-7-enoylglycerol + L-Serine → CMP + H+ + Phosphatidylserine (ditetradec-7-enoyl, n-C14:1)  (cytosol)

24. Phosphatidylserine decarboxylase (n-C14:1)
   H+ + Phosphatidylserine (ditetradec-7-enoyl, n-C14:1) → CO2 + Phosphatidylethanolamine (ditetradec-7-enoyl, n-C14:1)  (cytosol)
   Genes: k141_153_flag_0_multi_176_9833_len_253373_4

25. Phosphatidate phosphatase (n-C14:1)
   H2O + 1,2-ditetradec-7-enoyl-sn-glycerol 3-phosphate → 1,2-Diacyl-sn-glycerol (ditetradec-7-enoyl, n-C14:1) + Phosphate  (cytosol)

26. Diacylglycerol kinase (n-C14:1)
   1,2-Diacyl-sn-glycerol (ditetradec-7-enoyl, n-C14:1) + ATP → ADP + H+ + 1,2-ditetradec-7-enoyl-sn-glycerol 3-phosphate  (cytosol)
   Genes: k141_2_flag_1_multi_165_9900_len_397522_217

27. Acyl-(acyl carrier protein):phosphate acyltransferase (C16:1)
   H+ + Cis-hexadec-9-enoyl-[acyl-carrier protein] (n-C16:1) + Phosphate → Acyl carrier protein + Hexadecanoyl-phosphate (n-C16:1)  (cytosol)
   Genes: k141_153_flag_0_multi_176_9833_len_253373_113 or (k141_153_flag_0_multi_176_9833_len_253373_113 and k141_153_flag_0_multi_176_9833_len_253373_26)

28. Acyl-phosphate:glycerol-3-phosphate acyltransferase (C16:1)
   Glycerol 3-phosphate + Hexadecanoyl-phosphate (n-C16:1) → 1-hexadec-9-enoyl-sn-glycerol 3-phosphate + H+ + Phosphate  (cytosol)
   Genes: k141_153_flag_0_multi_176_9833_len_253373_199

29. 1-hexadec-7-enoyl-sn-glycerol 3-phosphate O-acyltransferase (n-C16:1), EC 2.3.1.51
   1-hexadec-9-enoyl-sn-glycerol 3-phosphate + Cis-hexadec-9-enoyl-[acyl-carrier protein] (n-C16:1) → Acyl carrier protein + 1,2-dihexadec-9-enoyl-sn-glycerol 3-phosphate  (cytosol)
   Genes: k141_160_flag_0_multi_181_9858_len_305387_269 or k141_179_flag_1_multi_180_9957_len_502919_150

30. CDP-diacylglycerol synthetase (n-C16:1), EC 2.7.7.41
   CTP + H+ + 1,2-dihexadec-9-enoyl-sn-glycerol 3-phosphate → CDP-1,2-dihexadec-9-enoylglycerol + Diphosphate  (cytosol)
   Genes: k141_151_flag_0_multi_166_9872_len_311393_127 or k141_151_flag_0_multi_166_9872_len_311393_60

31. Phosphatidylglycerol synthase (n-C16:1), EC 2.7.8.5
   CDP-1,2-dihexadec-9-enoylglycerol + Glycerol 3-phosphate → CMP + H+ + Phosphatidylglycerophosphate (dihexadec-9-enoyl, n-C16:1)  (cytosol)
   Genes: k141_153_flag_0_multi_176_9833_len_253373_55

32. Phosphatidylserine syntase (n-C16:1), EC 2.7.8.8
   CDP-1,2-dihexadec-9-enoylglycerol + L-Serine → CMP + H+ + Phosphatidylserine (dihexadec-9-enoyl, n-C16:1)  (cytosol)

33. Phosphatidylserine decarboxylase (n-C16:1), EC 4.1.1.65
   H+ + Phosphatidylserine (dihexadec-9-enoyl, n-C16:1) → CO2 + Phosphatidylethanolamine (dihexadec-9enoyl, n-C16:1)  (cytosol)
   Genes: k141_153_flag_0_multi_176_9833_len_253373_4

34. Phosphatidate phosphatase (n-C16:1)
   H2O + 1,2-dihexadec-9-enoyl-sn-glycerol 3-phosphate → 1,2-Diacyl-sn-glycerol (dihexadec-9-enoyl, n-C16:1) + Phosphate  (cytosol)

35. Diacylglycerol kinase (n-C16:1)
   1,2-Diacyl-sn-glycerol (dihexadec-9-enoyl, n-C16:1) + ATP → ADP + H+ + 1,2-dihexadec-9-enoyl-sn-glycerol 3-phosphate  (cytosol)
   Genes: k141_2_flag_1_multi_165_9900_len_397522_217

36. Aldose reductase (acetol)
   Acetol cytosol + H+ + Nicotinamide adenine dinucleotide - reduced → (R)-Propane-1,2-diol + Nicotinamide adenine dinucleotide  (cytosol)

37. Diacylglycerol kinase (n-C14:0)
   1,2-Diacyl-sn-glycerol (ditetradecanoyl, n-C14:0) + ATP → ADP + H+ + 1,2-ditetradecanoyl-sn-glycerol 3-phosphate  (cytosol)
   Genes: k141_2_flag_1_multi_165_9900_len_397522_217

38. CDP-diacylglycerol synthetase (n-C14:0), EC 2.7.7.41
   CTP + H+ + 1,2-ditetradecanoyl-sn-glycerol 3-phosphate → CDP-1,2-ditetradecanoylglycerol + Diphosphate  (cytosol)
   Genes: k141_151_flag_0_multi_166_9872_len_311393_127 or k141_151_flag_0_multi_166_9872_len_311393_60

39. Phosphatidylglycerol synthase (n-C14:0)
   CDP-1,2-ditetradecanoylglycerol + Glycerol 3-phosphate → CMP + H+ + Phosphatidylglycerophosphate (ditetradecanoyl, n-C14:0)  (cytosol)
   Genes: k141_153_flag_0_multi_176_9833_len_253373_55

40. Diacylglycerol kinase (n-C16:0), EC 2.7.1.107
   1,2-Diacyl-sn-glycerol (dihexadecanoyl, n-C16:0) + ATP → ADP + H+ + 1,2-dihexadecanoyl-sn-glycerol 3-phosphate  (cytosol)
   Genes: k141_2_flag_1_multi_165_9900_len_397522_217

41. CDP-diacylglycerol synthetase (n-C16:0), EC 2.7.7.41
   CTP + H+ + 1,2-dihexadecanoyl-sn-glycerol 3-phosphate → CDP-1,2-dihexadecanoylglycerol + Diphosphate  (cytosol)
   Genes: k141_151_flag_0_multi_166_9872_len_311393_127 or k141_151_flag_0_multi_166_9872_len_311393_60

42. Phosphatidylglycerol synthase (n-C16:0), EC 2.7.8.5
   CDP-1,2-dihexadecanoylglycerol + Glycerol 3-phosphate → CMP + H+ + Phosphatidylglycerophosphate (dihexadecanoyl, n-C16:0)  (cytosol)
   Genes: k141_153_flag_0_multi_176_9833_len_253373_55

43. Diacylglycerol kinase (n-C18:0)
   1,2-Diacyl-sn-glycerol (dioctadecanoyl, n-C18:0) + ATP → ADP + H+ + 1,2-dioctadecanoyl-sn-glycerol 3-phosphate  (cytosol)
   Genes: k141_2_flag_1_multi_165_9900_len_397522_217

44. CDP-diacylglycerol synthetase (n-C18:0), EC 2.7.7.41
   CTP + H+ + 1,2-dioctadecanoyl-sn-glycerol 3-phosphate → CDP-1,2-dioctadecanoylglycerol + Diphosphate  (cytosol)
   Genes: k141_151_flag_0_multi_166_9872_len_311393_127 or k141_151_flag_0_multi_166_9872_len_311393_60

45. Phosphatidylglycerol synthase (n-C18:0), EC 2.7.8.5
   CDP-1,2-dioctadecanoylglycerol + Glycerol 3-phosphate → CMP + H+ + Phosphatidylglycerophosphate (dioctadecanoyl, n-C18:0)  (cytosol)
   Genes: k141_153_flag_0_multi_176_9833_len_253373_55

46. Diacylglycerol kinase (n-C18:1)
   1,2-Diacyl-sn-glycerol (dioctadec-11-enoyl, n-C18:1) + ATP → ADP + H+ + 1,2-dioctadec-11-enoyl-sn-glycerol 3-phosphate  (cytosol)
   Genes: k141_2_flag_1_multi_165_9900_len_397522_217

47. CDP-diacylglycerol synthetase (n-C18:1), EC 2.7.7.41
   CTP + H+ + 1,2-dioctadec-11-enoyl-sn-glycerol 3-phosphate → CDP-1,2-dioctadec-11-enoylglycerol + Diphosphate  (cytosol)
   Genes: k141_151_flag_0_multi_166_9872_len_311393_127 or k141_151_flag_0_multi_166_9872_len_311393_60

48. Phosphatidylglycerol synthase (n-C18:1), EC 2.7.8.5
   CDP-1,2-dioctadec-11-enoylglycerol + Glycerol 3-phosphate → CMP + H+ + Phosphatidylglycerophosphate (dioctadec-11-enoyl, n-C18:1)  (cytosol)
   Genes: k141_153_flag_0_multi_176_9833_len_253373_55

49. Glycerol 3 phosphate dehydrogenase  NAD, EC 1.1.1.8, 1.1.1.94
   Dihydroxyacetone phosphate + H+ + Nicotinamide adenine dinucleotide - reduced ⇌ Glycerol 3-phosphate + Nicotinamide adenine dinucleotide  (cytosol)
   Genes: k141_121_flag_0_multi_182_9847_len_142761_79

50. Glycerol-3-phosphate acyltransferase (C12:0), EC 2.3.1.15
   Dodecanoyl-ACP (n-C12:0ACP) + Glycerol 3-phosphate → 1-dodecanoyl-sn-glycerol 3-phosphate + Acyl carrier protein  (cytosol)
   Genes: k141_153_flag_0_multi_176_9833_len_253373_26

51. Glycerol-3-phosphate acyltransferase (C14:1), EC 2.3.1.15
   Glycerol 3-phosphate + Cis-tetradec-7-enoyl-[acyl-carrier protein] (n-C14:1) → 1-tetradec-7-enoyl-sn-glycerol 3-phosphate + Acyl carrier protein  (cytosol)
   Genes: k141_153_flag_0_multi_176_9833_len_253373_26

52. Glycerol-3-phosphate acyltransferase (C16:1), EC 2.3.1.15
   Glycerol 3-phosphate + Cis-hexadec-9-enoyl-[acyl-carrier protein] (n-C16:1) → 1-hexadec-9-enoyl-sn-glycerol 3-phosphate + Acyl carrier protein  (cytosol)
   Genes: k141_153_flag_0_multi_176_9833_len_253373_26

53. Glycerophosphodiester phosphodiesterase (Glycerophosphocholine), EC 3.1.4.2, 3.1.4.46
   Sn-Glycero-3-phosphocholine + H2O → Choline + Glycerol 3-phosphate + H+  (cytosol)
   Genes: k141_151_flag_0_multi_166_9872_len_311393_119

54. Glycerophosphodiester phosphodiesterase (Glycerophosphoserine), EC 3.1.4.46
   Glycerophosphoserine + H2O → Glycerol 3-phosphate + H+ + L-Serine  (cytosol)

55. Glycerophosphodiester phosphodiesterase (Glycerophosphoinositol), EC 3.1.4.44
   Sn-Glycero-3-phospho-1-inositol + H2O → Glycerol 3-phosphate + H+ + Myo-Inositol  (cytosol)

56. Lysophospholipase L2 (2-acylglycerophosphoethanolamine, n-C12:0)
   2-Acyl-sn-glycero-3-phosphoethanolamine (n-C12:0) + H2O → Dodecanoate (n-C12:0) + Sn-Glycero-3-phosphoethanolamine + H+  (cytosol)
   Genes: k141_160_flag_0_multi_181_9858_len_305387_86

57. 2-acyl-glycerophospho-ethanolamine acyltransferase (n-C12:0)
   2-Acyl-sn-glycero-3-phosphoethanolamine (n-C12:0) + ATP + Dodecanoate (n-C12:0) → AMP + Phosphatidylethanolamine (didodecanoyl, n-C12:0) + Diphosphate  (cytosol)
   Genes: k141_151_flag_0_multi_166_9872_len_311393_61

58. 2-acyl-glycerophospho-glycerol acyltransferase (n-C12:0)
   2-Acyl-sn-glycero-3-phosphoglycerol (n-C12:0) + ATP + Dodecanoate (n-C12:0) → AMP + Phosphatidylglycerol (didodecanoyl, n-C12:0) + Diphosphate  (cytosol)
   Genes: k141_151_flag_0_multi_166_9872_len_311393_61

59. Glycerophosphodiester phosphodiesterase (Glycerophosphoethanolamine), EC 3.1.4.2, 3.1.4.46
   Sn-Glycero-3-phosphoethanolamine + H2O → Ethanolamine + Glycerol 3-phosphate + H+  (cytosol)
   Genes: k141_151_flag_0_multi_166_9872_len_311393_119

60. Lysophospholipase L2 (2-acylglycerophosphoethanolamine, n-C14:1)
   2-Acyl-sn-glycero-3-phosphoethanolamine (n-C14:1) + H2O → Sn-Glycero-3-phosphoethanolamine + H+ + Tetradecenoate (n-C14:1)  (cytosol)
   Genes: k141_160_flag_0_multi_181_9858_len_305387_86

61. 2-acyl-glycerophospho-ethanolamine acyltransferase (n-C14:1)
   2-Acyl-sn-glycero-3-phosphoethanolamine (n-C14:1) + ATP + Tetradecenoate (n-C14:1) → AMP + Phosphatidylethanolamine (ditetradec-7-enoyl, n-C14:1) + Diphosphate  (cytosol)
   Genes: k141_151_flag_0_multi_166_9872_len_311393_61

62. 2-acyl-glycerophospho-glycerol acyltransferase (n-C14:1)
   2-Acyl-sn-glycero-3-phosphoglycerol (n-C14:1) + ATP + Tetradecenoate (n-C14:1) → AMP + Phosphatidylglycerol (ditetradec-7-enoyl, n-C14:1) + Diphosphate  (cytosol)
   Genes: k141_151_flag_0_multi_166_9872_len_311393_61

63. Lysophospholipase L2 (2-acylglycerophosphoethanolamine, n-C16:1)
   2-Acyl-sn-glycero-3-phosphoethanolamine (n-C16:1) + H2O → Sn-Glycero-3-phosphoethanolamine + H+ + Hexadecenoate (n-C16:1)  (cytosol)
   Genes: k141_160_flag_0_multi_181_9858_len_305387_86

64. 2-acyl-glycerophospho-ethanolamine acyltransferase (n-C16:1)
   2-Acyl-sn-glycero-3-phosphoethanolamine (n-C16:1) + ATP + Hexadecenoate (n-C16:1) → AMP + Phosphatidylethanolamine (dihexadec-9enoyl, n-C16:1) + Diphosphate  (cytosol)
   Genes: k141_151_flag_0_multi_166_9872_len_311393_61

65. 2-acyl-glycerophospho-glycerol acyltransferase (n-C16:1)
   2-Acyl-sn-glycero-3-phosphoglycerol (n-C16:1) + ATP + Hexadecenoate (n-C16:1) → AMP + Phosphatidylglycerol (dihexadec-9-enoyl, n-C16:1) + Diphosphate  (cytosol)
   Genes: k141_151_flag_0_multi_166_9872_len_311393_61

66. Lysophospholipase L2 (2-acylglycerophosphoglycerol, n-C12:0)
   2-Acyl-sn-glycero-3-phosphoglycerol (n-C12:0) + H2O → Dodecanoate (n-C12:0) + Glycerophosphoglycerol + H+  (cytosol)
   Genes: k141_160_flag_0_multi_181_9858_len_305387_86

67. Glycerophosphodiester phosphodiesterase (Glycerophosphoglycerol), EC 3.1.4.46
   Glycerophosphoglycerol + H2O → Glycerol 3-phosphate + Glycerol + H+  (cytosol)

68. Lysophospholipase L2 (2-acylglycerophosphoglycerol, n-C14:1)
   2-Acyl-sn-glycero-3-phosphoglycerol (n-C14:1) + H2O → Glycerophosphoglycerol + H+ + Tetradecenoate (n-C14:1)  (cytosol)
   Genes: k141_160_flag_0_multi_181_9858_len_305387_86

69. Lysophospholipase L2 (2-acylglycerophosphoglycerol, n-C16:1)
   2-Acyl-sn-glycero-3-phosphoglycerol (n-C16:1) + H2O → Glycerophosphoglycerol + H+ + Hexadecenoate (n-C16:1)  (cytosol)
   Genes: k141_160_flag_0_multi_181_9858_len_305387_86

70. Phosphatidylglycerol phosphate phosphatase (periplasm, n-C14:0), EC 3.1.3.27
   H2O + Phosphatidylglycerophosphate (didodecanoyl, n-C12:0) → Phosphatidylglycerol (didodecanoyl, n-C12:0) + Phosphate  (periplasm)

71. Cardiolipin synthase (periplasmic, n-C12:0)
   2 Phosphatidylglycerol (didodecanoyl, n-C12:0) ⇌ Cardiolipin (tetradodecanoyl, n-C12:0) + Glycerol  (periplasm)
   Genes: k141_151_flag_0_multi_166_9872_len_311393_148 or k141_153_flag_0_multi_176_9833_len_253373_148

72. Cardiolipin hydrolase (periplasm, n-C12:0)
   Cardiolipin (tetradodecanoyl, n-C12:0) + H2O → H+ + 1,2-didodecanoyl-sn-glycerol 3-phosphate + Phosphatidylglycerol (didodecanoyl, n-C12:0)  (periplasm)

73. Phospholipase A2 (phosphatidate, n-C12:0) (periplasm), EC 3.1.1.4
   H2O + 1,2-didodecanoyl-sn-glycerol 3-phosphate → 1-dodecanoyl-sn-glycerol 3-phosphate + Dodecanoate (n-C12:0) + H+  (periplasm)

74. Lysophospholipase L1 (2-acylglycerophosphotidate, n-C12:0) (periplasm), EC 3.1.1.5
   1-dodecanoyl-sn-glycerol 3-phosphate + H2O → Dodecanoate (n-C12:0) + Glycerol 3-phosphate + H+  (periplasm)
   Genes: k141_103_flag_1_multi_176_0000_len_79598_44

75. Phospholipase A1 (phosphatidylglycerol, n-C12:0) (periplasm)
   H2O + Phosphatidylglycerol (didodecanoyl, n-C12:0) → 2-Acyl-sn-glycero-3-phosphoglycerol (n-C12:0) + Dodecanoate (n-C12:0) + H+  (periplasm)

76. Phospholipase A2 (phosphatidylglycerol, n-C12:0) (periplasm)
   H2O + Phosphatidylglycerol (didodecanoyl, n-C12:0) → 1-Acyl-sn-glycero-3-phosphoglycerol (n-C12:0) + Dodecanoate (n-C12:0) + H+  (periplasm)

77. Lysophospholipase L1 (2-acylglycerophosphoglycerol, n-C12:0) (periplasm)
   1-Acyl-sn-glycero-3-phosphoglycerol (n-C12:0) + H2O → Dodecanoate (n-C12:0) + Glycerophosphoglycerol + H+  (periplasm)
   Genes: k141_103_flag_1_multi_176_0000_len_79598_44

78. Cardiolipin synthase (periplasmic, n-C14:0)
   2 Phosphatidylglycerol (ditetradecanoyl, n-C14:0) ⇌ Cardiolipin (tetratetradecanoyl, n-C14:0) + Glycerol  (periplasm)
   Genes: k141_151_flag_0_multi_166_9872_len_311393_148 or k141_153_flag_0_multi_176_9833_len_253373_148

79. Cardiolipin hydrolase (periplasm, n-C14:0)
   Cardiolipin (tetratetradecanoyl, n-C14:0) + H2O → H+ + 1,2-ditetradecanoyl-sn-glycerol 3-phosphate + Phosphatidylglycerol (ditetradecanoyl, n-C14:0)  (periplasm)

80. Phosphatidate phosphatase (periplasmic, n-C14:0)
   H2O + 1,2-ditetradecanoyl-sn-glycerol 3-phosphate → 1,2-Diacyl-sn-glycerol (ditetradecanoyl, n-C14:0) + Phosphate  (periplasm)

81. Phospholipase A1 (phosphatidylglycerol, n-C14:0) (periplasm)
   H2O + Phosphatidylglycerol (ditetradecanoyl, n-C14:0) → 2-Acyl-sn-glycero-3-phosphoglycerol (n-C14:0) + H+ + Tetradecanoate (n-C14:0)  (periplasm)

82. Cardiolipin synthase (periplasmic, n-C14:1)
   2 Phosphatidylglycerol (ditetradec-7-enoyl, n-C14:1) ⇌ Cardiolipin (tetratetradec-7-enoyl, n-C14:1) + Glycerol  (periplasm)
   Genes: k141_151_flag_0_multi_166_9872_len_311393_148 or k141_153_flag_0_multi_176_9833_len_253373_148

83. Cardiolipin hydrolase (periplasm, n-C14:1)
   Cardiolipin (tetratetradec-7-enoyl, n-C14:1) + H2O → H+ + 1,2-ditetradec-7-enoyl-sn-glycerol 3-phosphate + Phosphatidylglycerol (ditetradec-7-enoyl, n-C14:1)  (periplasm)

84. Phospholipase A2 (phosphatidate, n-C14:1) (periplasm), EC 3.1.1.4
   H2O + 1,2-ditetradec-7-enoyl-sn-glycerol 3-phosphate → 1-tetradec-7-enoyl-sn-glycerol 3-phosphate + H+ + Tetradecenoate (n-C14:1)  (periplasm)

85. Lysophospholipase L1 (2-acylglycerophosphotidate, n-C14:1) (periplasm), EC 3.1.1.5
   1-tetradec-7-enoyl-sn-glycerol 3-phosphate + H2O → Glycerol 3-phosphate + H+ + Tetradecenoate (n-C14:1)  (periplasm)
   Genes: k141_103_flag_1_multi_176_0000_len_79598_44

86. Phospholipase A1 (phosphatidylglycerol, n-C14:1) (periplasm)
   H2O + Phosphatidylglycerol (ditetradec-7-enoyl, n-C14:1) → 2-Acyl-sn-glycero-3-phosphoglycerol (n-C14:1) + H+ + Tetradecenoate (n-C14:1)  (periplasm)

87. Cardiolipin synthase (periplasmic, n-C16:0)
   2 Phosphatidylglycerol (dihexadecanoyl, n-C16:0) ⇌ Cardiolipin (tetrahexadecanoyl, n-C16:0) + Glycerol  (periplasm)
   Genes: k141_151_flag_0_multi_166_9872_len_311393_148 or k141_153_flag_0_multi_176_9833_len_253373_148

88. Cardiolipin hydrolase (periplasm, n-C16:0)
   Cardiolipin (tetrahexadecanoyl, n-C16:0) + H2O → H+ + 1,2-dihexadecanoyl-sn-glycerol 3-phosphate + Phosphatidylglycerol (dihexadecanoyl, n-C16:0)  (periplasm)

89. Phosphatidate phosphatase (periplasmic, n-C16:0), EC 3.1.3.4
   H2O + 1,2-dihexadecanoyl-sn-glycerol 3-phosphate → 1,2-Diacyl-sn-glycerol (dihexadecanoyl, n-C16:0) + Phosphate  (periplasm)

90. Phospholipase A1 (phosphatidylglycerol, n-C16:0) (periplasm)
   H2O + Phosphatidylglycerol (dihexadecanoyl, n-C16:0) → 2-Acyl-sn-glycero-3-phosphoglycerol (n-C16:0) + H+ + Hexadecanoate (n-C16:0)  (periplasm)

91. Cardiolipin synthase (periplasmic, n-C16:1)
   2 Phosphatidylglycerol (dihexadec-9-enoyl, n-C16:1) ⇌ Cardiolipin (tetrahexadec-9-enoyl, n-C16:1) + Glycerol  (periplasm)
   Genes: k141_151_flag_0_multi_166_9872_len_311393_148 or k141_153_flag_0_multi_176_9833_len_253373_148

92. Cardiolipin hydrolase (periplasm, n-C16:1)
   Cardiolipin (tetrahexadec-9-enoyl, n-C16:1) + H2O → H+ + 1,2-dihexadec-9-enoyl-sn-glycerol 3-phosphate + Phosphatidylglycerol (dihexadec-9-enoyl, n-C16:1)  (periplasm)

93. Phospholipase A2 (phosphatidate, n-C16:1) (periplasm)
   H2O + 1,2-dihexadec-9-enoyl-sn-glycerol 3-phosphate → 1-hexadec-9-enoyl-sn-glycerol 3-phosphate + H+ + Hexadecenoate (n-C16:1)  (periplasm)

94. Lysophospholipase L1 (2-acylglycerophosphotidate, n-C16:1) (periplasm)
   1-hexadec-9-enoyl-sn-glycerol 3-phosphate + H2O → Glycerol 3-phosphate + H+ + Hexadecenoate (n-C16:1)  (periplasm)
   Genes: k141_103_flag_1_multi_176_0000_len_79598_44

95. Phospholipase A1 (phosphatidylglycerol, n-C16:1) (periplasm)
   H2O + Phosphatidylglycerol (dihexadec-9-enoyl, n-C16:1) → 2-Acyl-sn-glycero-3-phosphoglycerol (n-C16:1) + H+ + Hexadecenoate (n-C16:1)  (periplasm)

96. Cardiolipin synthase (periplasmic, n-C18:0)
   2 Phosphatidylglycerol (dioctadecanoyl, n-C18:0) ⇌ Cardiolipin (tetraoctadecanoyl, n-C18:0) + Glycerol  (periplasm)
   Genes: k141_151_flag_0_multi_166_9872_len_311393_148 or k141_153_flag_0_multi_176_9833_len_253373_148

97. Cardiolipin hydrolase (periplasm, n-C18:0)
   Cardiolipin (tetraoctadecanoyl, n-C18:0) + H2O → H+ + 1,2-dioctadecanoyl-sn-glycerol 3-phosphate + Phosphatidylglycerol (dioctadecanoyl, n-C18:0)  (periplasm)

98. Phosphatidate phosphatase (periplasmic, n-C18:0)
   H2O + 1,2-dioctadecanoyl-sn-glycerol 3-phosphate → 1,2-Diacyl-sn-glycerol (dioctadecanoyl, n-C18:0) + Phosphate  (periplasm)

99. Phospholipase A1 (phosphatidylglycerol, n-C18:0) (periplasm)
   H2O + Phosphatidylglycerol (dioctadecanoyl, n-C18:0) → 2-Acyl-sn-glycero-3-phosphoglycerol (n-C18:0) + H+ + Octadecanoate (n-C18:0)  (periplasm)

100. Cardiolipin synthase (periplasmic, n-C18:1)
   2 Phosphatidylglycerol (dioctadec-11-enoyl, n-C18:1) ⇌ Cardiolipin (tetraoctadec-11-enoyl, n-C18:1) + Glycerol  (periplasm)
   Genes: k141_151_flag_0_multi_166_9872_len_311393_148 or k141_153_flag_0_multi_176_9833_len_253373_148

101. Cardiolipin hydrolase (periplasm, n-C18:1)
   Cardiolipin (tetraoctadec-11-enoyl, n-C18:1) + H2O → H+ + 1,2-dioctadec-11-enoyl-sn-glycerol 3-phosphate + Phosphatidylglycerol (dioctadec-11-enoyl, n-C18:1)  (periplasm)

102. Phosphatidate phosphatase (periplasmic, n-C18:1)
   H2O + 1,2-dioctadec-11-enoyl-sn-glycerol 3-phosphate → 1,2-Diacyl-sn-glycerol (dioctadec-11-enoyl, n-C18:1) + Phosphate  (periplasm)

103. Phospholipase A1 (phosphatidylglycerol, n-C18:1) (periplasm)
   H2O + Phosphatidylglycerol (dioctadec-11-enoyl, n-C18:1) → 2-Acyl-sn-glycero-3-phosphoglycerol (n-C18:1) + H+ + Octadecenoate (n-C18:1)  (periplasm)

104. Phosphatidylglycerol phosphate phosphatase (periplasm, n-C14:0)
   H2O + Phosphatidylglycerophosphate (ditetradecanoyl, n-C14:0) → Phosphatidylglycerol (ditetradecanoyl, n-C14:0) + Phosphate  (periplasm)

105. Phosphatidylglycerol phosphate phosphatase (periplasm, n-C14:1)
   H2O + Phosphatidylglycerophosphate (ditetradec-7-enoyl, n-C14:1) → Phosphatidylglycerol (ditetradec-7-enoyl, n-C14:1) + Phosphate  (periplasm)

106. Phosphatidylglycerol phosphate phosphatase (periplasm, n-C16:0), EC 3.1.3.27
   H2O + Phosphatidylglycerophosphate (dihexadecanoyl, n-C16:0) → Phosphatidylglycerol (dihexadecanoyl, n-C16:0) + Phosphate  (periplasm)

107. Phosphatidylglycerol phosphate phosphatase (periplasm, n-C16:1), EC 3.1.3.27
   H2O + Phosphatidylglycerophosphate (dihexadec-9-enoyl, n-C16:1) → Phosphatidylglycerol (dihexadec-9-enoyl, n-C16:1) + Phosphate  (periplasm)

108. Phosphatidylglycerol phosphate phosphatase (periplasm, n-C18:0), EC 3.1.3.27
   H2O + Phosphatidylglycerophosphate (dioctadecanoyl, n-C18:0) → Phosphatidylglycerol (dioctadecanoyl, n-C18:0) + Phosphate  (periplasm)

109. Phosphatidylglycerol phosphate phosphatase (periplasm, n-C18:1), EC 3.1.3.27
   H2O + Phosphatidylglycerophosphate (dioctadec-11-enoyl, n-C18:1) → Phosphatidylglycerol (dioctadec-11-enoyl, n-C18:1) + Phosphate  (periplasm)

110. Phospholipase A1 (phosphatidylethanolamine, n-C12:0) (periplasm)
   H2O + Phosphatidylethanolamine (didodecanoyl, n-C12:0) → 2-Acyl-sn-glycero-3-phosphoethanolamine (n-C12:0) + Dodecanoate (n-C12:0) + H+  (periplasm)

111. Phospholipase A1 (phosphatidylethanolamine, n-C14:0) (periplasm)
   H2O + Phosphatidylethanolamine (ditetradecanoyl, n-C14:0) → 2-Acyl-sn-glycero-3-phosphoethanolamine (n-C14:0) + H+ + Tetradecanoate (n-C14:0)  (periplasm)

112. Phospholipase A1 (phosphatidylethanolamine, n-C14:1) (periplasm)
   H2O + Phosphatidylethanolamine (ditetradec-7-enoyl, n-C14:1) → 2-Acyl-sn-glycero-3-phosphoethanolamine (n-C14:1) + H+ + Tetradecenoate (n-C14:1)  (periplasm)

113. Phospholipase A1 (phosphatidylethanolamine, n-C16:0) (periplasm), EC 3.1.1.32
   H2O + Phosphatidylethanolamine (dihexadecanoyl, n-C16:0) → 2-Acyl-sn-glycero-3-phosphoethanolamine (n-C16:0) + H+ + Hexadecanoate (n-C16:0)  (periplasm)

114. Phospholipase A1 (phosphatidylethanolamine, n-C16:1) (periplasm)
   H2O + Phosphatidylethanolamine (dihexadec-9enoyl, n-C16:1) → 2-Acyl-sn-glycero-3-phosphoethanolamine (n-C16:1) + H+ + Hexadecenoate (n-C16:1)  (periplasm)

115. Phospholipase A1 (phosphatidylethanolamine, n-C18:0) (periplasm), EC 3.1.1.32
   H2O + Phosphatidylethanolamine (dioctadecanoyl, n-C18:0) → 2-Acyl-sn-glycero-3-phosphoethanolamine (n-C18:0) + H+ + Octadecanoate (n-C18:0)  (periplasm)

116. Phospholipase A1 (phosphatidylethanolamine, n-C18:1) (periplasm)
   H2O + Phosphatidylethanolamine (dioctadec-11-enoyl, n-C18:1) → 2-Acyl-sn-glycero-3-phosphoethanolamine (n-C18:1) + H+ + Octadecenoate (n-C18:1)  (periplasm)

117. Phospholipase A2 (phosphatidylethanolamine, n-C12:0) (periplasm)
   H2O + Phosphatidylethanolamine (didodecanoyl, n-C12:0) → 1-Acyl-sn-glycero-3-phosphoethanolamine (n-C12:0) + Dodecanoate (n-C12:0) + H+  (periplasm)

118. Lysophospholipase L1 (2-acylglycerophosphoethanolamine, n-C12:0) (periplasm)
   1-Acyl-sn-glycero-3-phosphoethanolamine (n-C12:0) + H2O → Dodecanoate (n-C12:0) + Sn-Glycero-3-phosphoethanolamine + H+  (periplasm)
   Genes: k141_103_flag_1_multi_176_0000_len_79598_44